One subsystem of P3_C3 (Mvgnu/glyclact), a genome-scale metabolic model of an organism or community that the file does not name: 3 reactions and 1 gene.
The model file names no subsystems; reactions are grouped by the subsystem or pathway that their identifiers have in BiGG, VMH, KEGG or MetaCyc, so a group may be only a fragment of its pathway.

reaction | equation | compartment | EC | gene rule | PMID
A4GA | 4-Aminobutanoate + Glyoxylate => Glycine + Succinic semialdehyde | cytosol | - | POJMIMBI_00037 | -
A4PA | 4-Aminobutanoate + Pyruvate => L-Alanine + Succinic semialdehyde | cytosol | - | POJMIMBI_00037 | -
MSADC | H+ + Malonate semialdehyde <=> Acetaldehyde + CO2 | cytosol | - | - | -

Subsystem: Alanine, aspartate and glutamate metabolism